Biosynthesis of various plant secondary metabolites - Microbacterium sp. Nx66
KEGG pathway minx00999
Organism: Microbacterium sp. Nx66 (Prokaryotes > Bacteria > Actinomycetota > Microbacterium)
The steps and any description are KEGG's general ones. This genome's genes are matched to them by orthology.
Only part of this genome's gene assignments is listed here.
Class: Metabolism > Biosynthesis of other secondary metabolites

Reactions:
L-Methionine => S-Adenosyl-L-methionine. Orthophosphate + Diphosphate + S-Adenosyl-L-methionine <=> ATP + L-Methionine + H2O (R00177, EC 2.5.1.6). Catalysed by S-adenosylmethionine synthetase: metK (MICNX66_1736).
cis-beta-D-Glucosyl-2-hydroxycinnamate => cis-2-Hydroxycinnamate. cis-beta-D-Glucosyl-2-hydroxycinnamate + H2O <=> cis-2-Hydroxycinnamate + D-Glucose (R04998, EC 3.2.1.21). Catalysed by beta-glucosidase: MICNX66_1960, MICNX66_2367.
